One subsystem of Andres (Talon-Jost/SynCom), a genome-scale metabolic model of an organism or community that the file does not name: 28 reactions and 18 genes.

reaction | equation | compartment | EC | gene rule | PMID
L-Glutamate:NAD+ oxidoreductase (deaminating) | H2O + NAD + L-Glutamate <-> H+ + NH3 + NADH + 2-Oxoglutarate | cytosol | 1.4.1.3 | gnl_DSMZ_unitig_0_quiver_consensus_6095055_6093730 | -
(S)-malate:NAD+ oxidoreductase | NAD + L-Malate <-> H+ + NADH + Oxaloacetate | cytosol | 1.1.1.37 | - | -
acetyl-CoA:oxaloacetate C-acetyltransferase (thioester-hydrolysing) | H2O + Acetyl-CoA + Oxaloacetate -> H+ + CoA + Citrate | cytosol | 2.3.3.3, 2.3.3.16, 2.3.3.1, 4.1.3.7 | gnl_DSMZ_unitig_0_quiver_consensus_2026772_2027866 | -
citrate hydroxymutase | Citrate <-> Isocitrate | cytosol | 4.2.1.3, 4.2.1.4 | gnl_DSMZ_unitig_0_quiver_consensus_2027995_2030502 | -
Isocitrate:NADP+ oxidoreductase (decarboxylating) | NADP + Isocitrate -> CO2 + 2-Oxoglutarate + NADPH | cytosol | 1.1.1.42 | gnl_DSMZ_unitig_0_quiver_consensus_4513080_4511827 or gnl_DSMZ_unitig_0_quiver_consensus_4513599_4515773 | -
Isocitrate:NADP+ oxidoreductase (decarboxylating) | NADP + Isocitrate <-> H+ + NADPH + Oxalosuccinate | cytosol | 1.1.1.42 | gnl_DSMZ_unitig_0_quiver_consensus_4513080_4511827 or gnl_DSMZ_unitig_0_quiver_consensus_4513599_4515773 | -
oxalosuccinate carboxy-lyase (2-oxoglutarate-forming) | H+ + Oxalosuccinate -> CO2 + 2-Oxoglutarate | cytosol | 1.1.1.42 | gnl_DSMZ_unitig_0_quiver_consensus_4513080_4511827 or gnl_DSMZ_unitig_0_quiver_consensus_4513599_4515773 | -
Isocitrate:NADP+ oxidoreductase | NADP + D-threo-Isocitric acid <-> H+ + NADPH + Oxalosuccinate | cytosol | 1.1.1.42 | gnl_DSMZ_unitig_0_quiver_consensus_4513080_4511827 or gnl_DSMZ_unitig_0_quiver_consensus_4513599_4515773 | -
Isocitrate:NADP+ oxidoreductase | NADP + D-erythro-Isocitric acid <-> H+ + NADPH + Oxalosuccinate | cytosol | 1.1.1.42 | gnl_DSMZ_unitig_0_quiver_consensus_4513080_4511827 or gnl_DSMZ_unitig_0_quiver_consensus_4513599_4515773 | -
isocitrate hydro-lyase (cis-aconitate-forming) | Isocitrate <-> H2O + cis-Aconitate | cytosol | 4.2.1.3, 4.2.1.4 | gnl_DSMZ_unitig_0_quiver_consensus_2027995_2030502 | -
citrate hydro-lyase (cis-aconitate-forming) | Citrate <-> H2O + cis-Aconitate | cytosol | 4.2.1.3, 4.2.1.4 | gnl_DSMZ_unitig_0_quiver_consensus_2027995_2030502 | -
isocitrate hydro-lyase (cis-aconitate-forming) | D-threo-Isocitric acid <-> H2O + cis-Aconitate | cytosol | 4.2.1.3, 4.2.1.4 | gnl_DSMZ_unitig_0_quiver_consensus_2027995_2030502 | -
isocitrate hydro-lyase (cis-aconitate-forming) | D-erythro-Isocitric acid <-> H2O + cis-Aconitate | cytosol | 4.2.1.3, 4.2.1.4 | gnl_DSMZ_unitig_0_quiver_consensus_2027995_2030502 | -
citrate hydroxymutase | Citrate <-> D-threo-Isocitric acid | cytosol | 4.2.1.3, 4.2.1.4 | gnl_DSMZ_unitig_0_quiver_consensus_2027995_2030502 | -
Isocitrate:NADP+ oxidoreductase (decarboxylating) | NADP + D-threo-Isocitric acid -> CO2 + 2-Oxoglutarate + NADPH | cytosol | 1.1.1.42 | gnl_DSMZ_unitig_0_quiver_consensus_4513080_4511827 or gnl_DSMZ_unitig_0_quiver_consensus_4513599_4515773 | -
citrate hydroxymutase | Citrate <-> D-erythro-Isocitric acid | cytosol | 4.2.1.3, 4.2.1.4 | gnl_DSMZ_unitig_0_quiver_consensus_2027995_2030502 | -
Isocitrate:NADP+ oxidoreductase (decarboxylating) | NADP + D-erythro-Isocitric acid -> CO2 + 2-Oxoglutarate + NADPH | cytosol | 1.1.1.42 | gnl_DSMZ_unitig_0_quiver_consensus_4513080_4511827 or gnl_DSMZ_unitig_0_quiver_consensus_4513599_4515773 | -
(S)-malate hydro-lyase (fumarate-forming) | L-Malate <-> H2O + Fumarate | cytosol | 4.2.1.2 | gnl_DSMZ_unitig_0_quiver_consensus_1055339_1056694 or gnl_DSMZ_unitig_0_quiver_consensus_4995186_4996556 or gnl_DSMZ_unitig_0_quiver_consensus_5563917_5565257 or gnl_DSMZ_unitig_0_quiver_consensus_6948567_6949952 | -
fumarate reductase | Fumarate + Menaquinol 8 -> Succinate + Menaquinone 8 | cytosol | 1.3.5.1 | gnl_DSMZ_unitig_0_quiver_consensus_1882516_1882881 or gnl_DSMZ_unitig_0_quiver_consensus_1882894_1884657 or gnl_DSMZ_unitig_0_quiver_consensus_1884676_1885365 | -
Succinate:CoA ligase (ADP-forming) | ATP + CoA + Succinate <-> Phosphate + ADP + Succinyl-CoA | cytosol | 6.2.1.5 | gnl_DSMZ_unitig_0_quiver_consensus_1891498_1892661 and gnl_DSMZ_unitig_0_quiver_consensus_1892664_1893524 | -
fumarate reductase complex (i.e. FRD, involved in anaerobic respiration, repressed in aerobic respiration) | Succinate + Ubiquinone-8 -> Fumarate + Ubiquinol-8 | cytosol | 1.3.5.1 | gnl_DSMZ_unitig_0_quiver_consensus_1882516_1882881 or gnl_DSMZ_unitig_0_quiver_consensus_1882894_1884657 or gnl_DSMZ_unitig_0_quiver_consensus_1884676_1885365 | -
fumarate reductase | Fumarate + 2-Demethylmenaquinol 8 -> Succinate + 2-Demethylmenaquinone 8 | cytosol | 1.3.5.1 | gnl_DSMZ_unitig_0_quiver_consensus_1882516_1882881 or gnl_DSMZ_unitig_0_quiver_consensus_1882894_1884657 or gnl_DSMZ_unitig_0_quiver_consensus_1884676_1885365 | -
Succinic dehydrogenase | Succinate + Ubiquinone-6 -> Fumarate + Ubiquinol-6 | cytosol | 1.3.5.1 | gnl_DSMZ_unitig_0_quiver_consensus_1882516_1882881 or gnl_DSMZ_unitig_0_quiver_consensus_1882894_1884657 or gnl_DSMZ_unitig_0_quiver_consensus_1884676_1885365 | -
succinate dehydrogenase (menaquinol 7:0 proton) | Fumarate [cytosol] + mql7 [extracellular space] <-> Succinate [cytosol] + Menaquinone 7 [extracellular space] | several | 1.3.5.1 | gnl_DSMZ_unitig_0_quiver_consensus_1882516_1882881 or gnl_DSMZ_unitig_0_quiver_consensus_1882894_1884657 or gnl_DSMZ_unitig_0_quiver_consensus_1884676_1885365 | -
succinate dehydrogenase (methylmenaquinol 7: 0proton) | Fumarate [cytosol] + methymenaquinol 7 [extracellular space] -> Succinate [cytosol] + methylmenaquinone 7 [extracellular space] | several | 1.3.5.1 | gnl_DSMZ_unitig_0_quiver_consensus_1882516_1882881 or gnl_DSMZ_unitig_0_quiver_consensus_1882894_1884657 or gnl_DSMZ_unitig_0_quiver_consensus_1884676_1885365 | -
Propanoyl-CoA:carbon-dioxide ligase (ADP-forming) | ATP + H2CO3 + Propionyl-CoA -> Phosphate + H+ + ADP + D-methylmalonyl-CoA | cytosol | 6.4.1.3 | (gnl_DSMZ_unitig_0_quiver_consensus_4566761_4568365 or gnl_DSMZ_unitig_0_quiver_consensus_4838445_4840058) and (gnl_DSMZ_unitig_0_quiver_consensus_4569204_4571144 or gnl_DSMZ_unitig_0_quiver_consensus_4842113_4844071) | -
Itaconate:CoA ligase (ADP-forming) | H+ + ATP + CoA + Itaconate <-> Phosphate + ADP + Itaconyl-CoA | cytosol | 6.2.1.5 | gnl_DSMZ_unitig_0_quiver_consensus_1891498_1892661 and gnl_DSMZ_unitig_0_quiver_consensus_1892664_1893524 | -
butanoyl-CoA:carbon-dioxide ligase (ADP-forming) | 4 H+ + ATP + H2CO3 + Butyryl-CoA -> Phosphate + ADP + Ethylmalonyl-CoA | cytosol | 6.4.1.3 | (gnl_DSMZ_unitig_0_quiver_consensus_4566761_4568365 or gnl_DSMZ_unitig_0_quiver_consensus_4838445_4840058) and (gnl_DSMZ_unitig_0_quiver_consensus_4569204_4571144 or gnl_DSMZ_unitig_0_quiver_consensus_4842113_4844071) | -

Genes: gnl_DSMZ_unitig_0_quiver_consensus_6095055_6093730, gnl_DSMZ_unitig_0_quiver_consensus_4513080_4511827, gnl_DSMZ_unitig_0_quiver_consensus_4513599_4515773, gnl_DSMZ_unitig_0_quiver_consensus_2026772_2027866, gnl_DSMZ_unitig_0_quiver_consensus_1891498_1892661, gnl_DSMZ_unitig_0_quiver_consensus_1892664_1893524, gnl_DSMZ_unitig_0_quiver_consensus_1055339_1056694, gnl_DSMZ_unitig_0_quiver_consensus_4995186_4996556, gnl_DSMZ_unitig_0_quiver_consensus_5563917_5565257, gnl_DSMZ_unitig_0_quiver_consensus_6948567_6949952, gnl_DSMZ_unitig_0_quiver_consensus_2027995_2030502, gnl_DSMZ_unitig_0_quiver_consensus_4566761_4568365, gnl_DSMZ_unitig_0_quiver_consensus_4838445_4840058, gnl_DSMZ_unitig_0_quiver_consensus_4569204_4571144, gnl_DSMZ_unitig_0_quiver_consensus_4842113_4844071, gnl_DSMZ_unitig_0_quiver_consensus_1882516_1882881, gnl_DSMZ_unitig_0_quiver_consensus_1882894_1884657, gnl_DSMZ_unitig_0_quiver_consensus_1884676_1885365

Subsystem: methylaspartate cycle